Human (HanhanXioyoge/ECOMAP): Reactions with no subsystem (part 22 of 29)
Organism: Homo sapiens
5741 reactions and 1890 genes.

- cholesterol + H+ + NADPH + O2 -> 27-hydroxycholesterol + H2O + NADP+ in the mitochondria. cholesterol,NADPH:oxygen oxidoreductase (5alpha,6alpha-epoxidizing) (EC 1.14.13.15), encoded by CYP27A1.
- cholesterol + H+ + NADPH + O2 -> 26-hydroxycholesterol + H2O + NADP+ in the mitochondria. cholesterol 26-hydroxylase (EC 1.14.99.38), encoded by CH25H.
- 26-hydroxycholesterol + NAD+ <-> H+ + NADH + 7alpha-hydroxycholest-4-en-3-one in the mitochondria. MAR03259 (EC 3.5.1.14), no gene assigned.
- NAD+ + 20-hydroxycholesterol <-> H+ + NADH + 7alpha-hydroxycholest-4-en-3-one in the mitochondria. Steroid Delta-Isomerase (EC 5.3.3.1), encoded by HSD3B1 or HSD3B2.
- 5beta-cholestane-3alpha,7alpha-diol + 2 NADP+ <-> 2 H+ + 2 NADPH + 7alpha-hydroxycholest-4-en-3-one in the mitochondria. 3Alpha-Hydroxysteroid 3-Dehydrogenase (Si-Specific) (EC 1.1.1.50), no gene assigned.
- cholesterol + H+ + NADPH + O2 <-> H2O + NADP+ + 20-hydroxycholesterol in the mitochondria. Cholesterol Monooxygenase, no gene assigned.
- cortisol + H2O + NADP+ -> 21-deoxycortisol + H+ + NADPH + O2 in the cytosol. 21-deoxycortisol,NADPH-hemoprotein reductase:oxygen oxidoreductase (21-hydroxylating) (EC 1.14.99.10), encoded by CYP21A2.
- 3alpha-hydroxy-5alpha-pregnan-20-one + NADP+ <-> 5alpha-pregnane-3,20-dione + H+ + NADPH in the cytosol. 3alpha-hydroxy-5alpha-pregnan-20-one:NADP+ 3-oxidoreductase (A-specific) (EC 1.1.1.213), encoded by AKR1C2 or AKR1C1 or AKR1C3 or AKR1C4.
- 5alpha-pregnane-3,20-dione + H+ + NADH <-> allopregnanolone + NAD+ in the cytosol. MAR02004 (EC 1.1.1.50), encoded by AKR1C4.
- allopregnanolone + H+ + NADH + O2 -> 21-hydroxyallopregnanolone + H2O + NAD+ in the cytosol. MAR02005 (EC 1.14.99.10), encoded by CYP21A2.
- 11-deoxycorticosterone + H+ + NADPH + O2 -> corticosterone + H2O + NADP+ in the mitochondria. MAR02009 (EC 1.14.15.4), encoded by CYP11B1 or CYP11B2.
- corticosterone + H+ + NADPH + O2 -> 18-hydroxycorticosterone + H2O + NADP+ in the mitochondria. MAR02010 (EC 1.14.15.5), encoded by CYP11B2.
- 18-hydroxycorticosterone + H+ + NADPH + O2 -> aldosterone + 2 H2O + NADP+ in the mitochondria. MAR02011 (EC 1.14.15.5), encoded by CYP11B2.
- bilirubin + 2 UDP-glucuronate -> bilirubin-bisglucuronoside + 2 UDP in the endoplasmic reticulum. UDPglucuronate beta-D-glucuronosyltransferase(acceptor-unspecific) (EC 2.4.1.17), encoded by UGT2B10 or UGT2A3 or UGT2B28 or UGT3A1 or UGT2B4 or UGT1A6 or UGT3A2 or UGT2B7 or UGT2A1 or UGT2B15 or UGT2B17 or UGT2B11 or UGT1A9 or UGT1A1 or UGT1A8 or UGT1A10 or UGT1A7 or UGT1A4 or UGT1A3 or UGT1A5.
- bilirubin + bilirubin-bisglucuronoside -> 2 bilirubin-monoglucuronoside in the endoplasmic reticulum. bilirubin-glucuronoside:bilirubin-glucuronoside D-glucuronosyltransferase (EC 2.4.1.95), no gene assigned.
- bilirubin + UDP-glucuronate <-> bilirubin-monoglucuronoside + UDP in the endoplasmic reticulum. UDP-Glucuronosyltransferase 1-10 Precursor, Microsomal (EC 2.4.1.17), encoded by UGT1A8.
- bilirubin-monoglucuronoside + UDP-glucuronate -> bilirubin-bisglucuronoside + UDP in the endoplasmic reticulum. Bilirubin Di-Glucuronide Production, encoded by UGT1A8.
- 11-deoxycorticosterone + H+ + NADPH + 2 O2 -> aldosterone + 2 H2O + NADP+ in the mitochondria. MAR07934 (EC 1.14.15.5), encoded by CYP11B2.
- cortisone + H+ + NADPH <-> cortisol + NADP+ in the endoplasmic reticulum. Cortisol:NADP+ 11-oxidoreductase (EC 1.1.1.146), encoded by HSD11B1.
- cortisone + H+ + NADH <-> cortisol + NAD+ in the endoplasmic reticulum. Cortisol:NAD+ 11-oxidoreductase (EC 1.1.1.-), encoded by HSD11B2.
- cortisol + H+ + 2 NADPH + O2 -> 11beta-hydroxyandrost-4-ene-3,17-dione + acetate + 2 H2O + 2 NADP+ in the endoplasmic reticulum. MAR02001 (EC 1.14.15.4, 1.14.99.-), encoded by CYP17A1 or CYP11B1 or CYP11B2 or BCO2.
- 17alpha-hydroxypregnenolone + NADPH + O2 <-> acetate + dehydroepiandrosterone + H2O + NADP+ in the endoplasmic reticulum. MAR01960 (EC 1.14.99.-), encoded by CYP17A1 or BCO2.
- 17alpha-hydroxyprogesterone + NADPH + O2 <-> 4-androstene-3,17-dione + acetate + H2O + NADP+ in the endoplasmic reticulum. MAR01987 (EC 1.14.99.-), encoded by CYP17A1 or BCO2.
- 4-androstene-3,17-dione + NADPH + 2 O2 -> estrone + formate + 2 H2O + NADP+ in the endoplasmic reticulum. MAR07940, encoded by CYP3A43 or CYP2D6 or CYP3A5 or CYP2C18 or CYP2E1 or CYP2J2 or CYP19A1 or CYP1B1 or CYP2C9 or CYP2C8 or CYP1A1 or CYP1A2 or CYP4B1 or CYP2U1 or CYP3A4 or CYP3A7 or CYP2S1 or CYP4F11 or CYP4Z1 or CYP4F12 or CYP4X1 or CYP4F8 or CYP2B6 or CYP2F1 or CYP2A13 or CYP2A7 or CYP2A6.
- estrone + UDP-glucuronate -> estrone-glucuronide + UDP in the endoplasmic reticulum. UDPglucuronate beta-D-glucuronosyltransferase(acceptor-unspecific) (EC 2.4.1.17), encoded by UGT1A1 or UGT1A8 or UGT1A10.
- estrone + H+ + NADH -> estradiol-17beta + NAD+ in the endoplasmic reticulum. Estradiol-17beta:NAD+ 17-oxidoreductase (EC 1.1.1.62, 1.1.1.64), encoded by HSD17B6 or HSD17B2 or HSD17B1 or HSD17B7 or HSD17B12 or HSD17B11 or HSD17B8.
- estradiol-17beta + UDP-glucuronate -> estradiol-17beta 3-glucuronide + UDP in the endoplasmic reticulum. UDPglucuronate beta-D-glucuronosyltransferase(acceptor-unspecific) (EC 2.4.1.17), encoded by UGT2B10 or UGT2A3 or UGT2B28 or UGT3A1 or UGT2B4 or UGT1A6 or UGT3A2 or UGT2B7 or UGT2A1 or UGT2B15 or UGT2B17 or UGT2B11 or UGT1A9 or UGT1A1 or UGT1A8 or UGT1A10 or UGT1A7 or UGT1A4 or UGT1A3 or UGT1A5.
- estradiol-17beta + H+ + NADPH + O2 -> 2-hydroxyestradiol-17beta + H2O + NADP+ in the endoplasmic reticulum. MAR02043 (EC 1.14.14.1), encoded by CYP3A43 or CYP2D6 or CYP3A5 or CYP2C18 or CYP2E1 or CYP2J2 or CYP19A1 or CYP1B1 or CYP2C9 or CYP2C8 or CYP1A1 or CYP1A2 or CYP4B1 or CYP2U1 or CYP3A4 or CYP3A7 or CYP2C19 or CYP2S1 or CYP4F11 or CYP4Z1 or CYP4F12 or CYP4X1 or CYP4F8 or CYP2B6 or CYP2F1 or CYP2A13 or CYP2A7 or CYP2A6.
- estradiol-17beta + H+ + NADPH + O2 -> 4-hydroxy-17beta-estradiol + H2O + NADP+ in the endoplasmic reticulum. MAR02047 (EC 1.14.13.67), encoded by CYP3A4.
- estradiol-17beta + H+ + NADPH + O2 -> estriol + H2O + NADP+ in the endoplasmic reticulum. ESTRr, no gene assigned.
- estriol + UDP-glucuronate -> 16-glucuronide-estriol + UDP in the endoplasmic reticulum. UDPglucuronate beta-D-glucuronosyltransferase(acceptor-unspecific) (EC 2.4.1.17), encoded by UGT2B28 or UGT2B4 or UGT1A1 or UGT1A8 or UGT1A10.
- estrone + H+ + NADPH -> estradiol-17beta + NADP+ in the endoplasmic reticulum. 17-beta-estradiol 17-dehydrogenase (EC 1.1.1.62), encoded by HSD17B6 or HSD17B2 or HSD17B1 or HSD17B7 or HSD17B12 or HSD17B11 or HSD17B8.
- estrone + H+ + NADPH + O2 -> 4-hydroxyestrone + H2O + NADP+ in the endoplasmic reticulum. MAR02051 (EC 1.14.13.67), encoded by CYP3A4.
- 4-hydroxyestrone + H+ + H2O2 <-> estrone-3,4-semiquinone + 2 H2O in the endoplasmic reticulum. MAR02078 (EC 1.11.1.7, 1.11.1.8, 1.11.2.2), encoded by MPO or TPO or PRDX6 or EPX or LPO.
- estrone + H+ + NADPH + O2 -> 16alpha-hydroxyestrone + H2O + NADP+ in the endoplasmic reticulum. MAR02054 (EC 1.14.14.1), encoded by CYP3A43 or CYP2D6 or CYP3A5 or CYP2C18 or CYP2E1 or CYP2J2 or CYP19A1 or CYP1B1 or CYP2C9 or CYP2C8 or CYP1A1 or CYP1A2 or CYP4B1 or CYP2U1 or CYP3A4 or CYP3A7 or CYP2C19 or CYP2S1 or CYP4F11 or CYP4Z1 or CYP4F12 or CYP4X1 or CYP4F8 or CYP2B6 or CYP2F1 or CYP2A13 or CYP2A7 or CYP2A6.
- 16alpha-hydroxyestrone + H+ + NADH -> estriol + NAD+ in the endoplasmic reticulum. ESTR2r (EC 6.2.1.2), no gene assigned.
- estrone + H+ + NADPH + O2 -> 2-hydroxyestrone + H2O + NADP+ in the endoplasmic reticulum. MAR02057 (EC 1.14.13.67), encoded by CYP3A4.
- 2-hydroxyestrone + SAM <-> 2-methoxyestrone + H+ + SAH in the endoplasmic reticulum. S-adenosyl-L-methionine:2-Hydroxyestrone O-methyltransferase (EC 2.1.1.6), encoded by COMT or LRRC51.
- 2-hydroxyestrone + H+ + H2O2 <-> estrone-2,3-semiquinone + 2 H2O in the endoplasmic reticulum. MAR02063 (EC 1.11.1.7, 1.11.1.8, 1.11.2.2), encoded by MPO or TPO or PRDX6 or EPX or LPO.
- 4-androstene-3,17-dione + H+ + NADH -> NAD+ + testosterone in the endoplasmic reticulum. testosterone:NAD+ 17-oxidoreductase (EC 1.1.1.239), encoded by HSD17B6 or HSD17B2 or HSD17B8.
- NADPH + 2 O2 + testosterone -> estradiol-17beta + formate + 2 H2O + NADP+ in the endoplasmic reticulum. MAR07941, encoded by CYP3A43 or CYP2D6 or CYP3A5 or CYP2C18 or CYP2E1 or CYP2J2 or CYP19A1 or CYP1B1 or CYP2C9 or CYP2C8 or CYP1A1 or CYP1A2 or CYP4B1 or CYP2U1 or CYP3A4 or CYP3A7 or CYP2S1 or CYP4F11 or CYP4Z1 or CYP4F12 or CYP4X1 or CYP4F8 or CYP2B6 or CYP2F1 or CYP2A13 or CYP2A7 or CYP2A6.
- H+ + NADPH + O2 + testosterone -> 19-hydroxytestosterone + H2O + NADP+ in the endoplasmic reticulum. MAR07957 (EC 1.14.14.1), encoded by CYP3A43 or CYP2D6 or CYP3A5 or CYP2C18 or CYP2E1 or CYP2J2 or CYP19A1 or CYP1B1 or CYP2C9 or CYP2C8 or CYP1A1 or CYP1A2 or CYP4B1 or CYP2U1 or CYP3A4 or CYP3A7 or CYP2C19 or CYP2S1 or CYP4F11 or CYP4Z1 or CYP4F12 or CYP4X1 or CYP4F8 or CYP2B6 or CYP2F1 or CYP2A13 or CYP2A7 or CYP2A6.
- H+ + NADPH + O2 + testosterone -> 6beta-hydroxytestosterone + H2O + NADP+ in the endoplasmic reticulum. MAR07958 (EC 1.14.14.1), encoded by CYP3A7.
- testosterone + UDP-glucuronate -> testosterone glucuronide + UDP in the endoplasmic reticulum. 17beta-hydroxysteroid UDP-glucuronosyltransferase (EC 2.4.1.17), encoded by UGT2B28 or UGT2B7 or UGT2B17 or UGT1A1 or UGT1A8 or UGT1A10.
- H+ + NADPH + testosterone -> 5-alpha-dihydrotestosterone + NADP+ in the endoplasmic reticulum. dihydrotestosterone:NADP+ delta4-oxidoreductase (EC 1.3.1.22), encoded by SRD5A3 or SRD5A1 or SRD5A2.
- 5-alpha-dihydrotestosterone + UDP-glucuronate -> 5alpha-dihydrotestosterone-glucuronide + UDP in the endoplasmic reticulum. MAR07987 (EC 2.4.1.17), encoded by UGT2B28 or UGT2B4 or UGT1A1 or UGT1A8 or UGT1A10.
- 4-androstene-3,17-dione + H+ + NADPH -> NADP+ + testosterone in the endoplasmic reticulum. testosterone:NADP+ 17-oxidoreductase (EC 1.1.1.62, 1.1.1.64), encoded by HSD17B6 or HSD17B2 or HSD17B1 or HSD17B3 or HSD17B7 or HSD17B12 or AKR1C3 or HSD17B11 or HSD17B8.
- 4-androstene-3,17-dione + H+ + NADPH <-> 5alpha-androstane-3,17-dione + NADP+ in the endoplasmic reticulum. 5alpha-androstane-3,17-dione:NADP+ delta4-oxidoreductase (EC 1.3.1.22), encoded by SRD5A3 or SRD5A1 or SRD5A2.
- 5alpha-androstane-3,17-dione + H+ + NADH -> androsterone + NAD+ in the endoplasmic reticulum. Androsterone:NAD+ oxidoreductase (EC 1.1.1.209, 1.1.1.213, 1.1.1.50), encoded by AKR1C2 or AKR1C1 or AKR1C3 or AKR1C4.
- androsterone + UDP-glucuronate -> androsterone-glucuronide + UDP in the endoplasmic reticulum. UDPglucuronate beta-D-glucuronosyltransferase(acceptor-unspecific) (EC 2.4.1.17), encoded by UGT2B28 or UGT2B7 or UGT2B17 or UGT1A1 or UGT1A8 or UGT1A10.
- androsterone + H+ + NADPH + 1.5 O2 -> 16alpha-hydroxydehydroepiandrosterone + 2 H2O + NADP+ in the endoplasmic reticulum. MAR07970 (EC 1.1.1.270), encoded by HSD17B7.
- 16alpha-hydroxydehydroepiandrosterone + H+ + NADH -> 5alpha-androstane-3,17-dione + H2O + NAD+ in the endoplasmic reticulum. MAR07971 (EC 5.3.3.1), encoded by HSD3B1 or HSD3B2.
- 5alpha-androstane-3,17-dione + H+ + NADPH -> androsterone + NADP+ in the endoplasmic reticulum. Androsterone:NADP+ oxidoreductase (EC 1.1.1.209, 1.1.1.213, 1.1.1.50), encoded by AKR1C2 or AKR1C1 or AKR1C3 or AKR1C4.
- 16alpha-hydroxydehydroepiandrosterone + H+ + NADPH -> 5alpha-androstane-3,17-dione + H2O + NADP+ in the endoplasmic reticulum. MAR07972 (EC 5.3.3.1), encoded by HSD3B1 or HSD3B2.
- dehydroepiandrosterone + NAD+ -> 4-androstene-3,17-dione + H+ + NADH in the endoplasmic reticulum. 3beta-Hydroxyandrost-5-en-17-one:NAD+ 3-oxidoreductase/delta5-delta-4 isomerase (EC 5.3.3.1), encoded by HSD3B1 or HSD3B2.
- dehydroepiandrosterone + NAD+ -> 5-androstene-3,17-dione + H+ + NADH in the endoplasmic reticulum. dehydroepiandrosterone:NAD+ oxidoreductase (EC 1.1.1.145), encoded by HSD3B1 or HSD3B2.
- 5-androstene-3,17-dione + H+ + NAD+ -> 4-androstene-3,17-dione + NADH in the endoplasmic reticulum. MAR01971 (EC 5.3.3.1), encoded by HSD3B1 or HSD3B2.
- cortisol + H+ + NADPH -> 11beta-hydroxyandrost-4-ene-3,17-dione + acetaldehyde + H2O + NADP+ in the endoplasmic reticulum. MAR03257 (EC 2.3.1.65), encoded by CYP17A1.
- estrone 3-sulfate + H2O -> estrone + H+ + sulfate in the endoplasmic reticulum. Estrone 3-sulfate sulfohydrolase (EC 3.1.6.2), encoded by STS.
- H2O + pregnenolone sulfate -> H+ + pregnenolone + sulfate in the endoplasmic reticulum. Pregnenolone-sulfate sulfohydrolase (EC 3.1.6.2), encoded by STS.
- NAD+ + pregnenolone -> H+ + NADH + progesterone in the endoplasmic reticulum. Pregnenolone:NAD+ 3-oxidoreductase (EC 5.3.3.1), encoded by HSD3B1 or HSD3B2.
- H+ + NADPH + O2 + progesterone -> 11-deoxycorticosterone + H2O + NADP+ in the endoplasmic reticulum. MAR07932 (EC 1.14.99.10), encoded by CYP21A2.
- H+ + NADPH + O2 + progesterone -> 17alpha-hydroxyprogesterone + H2O + NADP+ in the endoplasmic reticulum. MAR07937 (EC 1.14.99.9), encoded by CYP17A1.
- 17alpha-hydroxyprogesterone + H+ + NADPH + O2 -> 11-deoxycortisol + H2O + NADP+ in the endoplasmic reticulum. MAR07928 (EC 1.14.99.10), encoded by CYP21A2.
- 17alpha-hydroxyprogesterone + H+ + NADPH + 0.5 O2 -> 4-androstene-3,17-dione + acetaldehyde + H2O + NADP+ in the endoplasmic reticulum. MAR07938 (EC 1.14.99.9), encoded by CYP17A1.
- H+ + NADPH + O2 + pregnenolone -> 17alpha-hydroxypregnenolone + H2O + NADP+ in the endoplasmic reticulum. MAR01945 (EC 1.14.99.9), encoded by CYP17A1.
- 17alpha-hydroxypregnenolone + H+ + NADPH + 0.5 O2 -> acetaldehyde + dehydroepiandrosterone + H2O + NADP+ in the endoplasmic reticulum. MAR07936 (EC 1.14.99.9), encoded by CYP17A1.
- 17alpha-hydroxypregnenolone + NAD+ -> 17alpha-hydroxyprogesterone + H+ + NADH in the endoplasmic reticulum. 17alpha-Hydroxypregnenolone:NAD+ 3-oxidoreductase (EC 5.3.3.1), encoded by HSD3B1 or HSD3B2.
- cholesterol-sulfate + H2O -> cholesterol + H+ + sulfate in the endoplasmic reticulum. Cholesterol-sulfate sulfohydrolase (EC 3.1.6.2), encoded by STS.
- dehydroepiandrosterone sulfate + H2O -> dehydroepiandrosterone + H+ + sulfate in the endoplasmic reticulum. 3beta-Hydroxyandrost-5-en-17-one 3-sulfate sulfohydrolase (EC 3.1.6.2), encoded by STS.
- etiocholanolone + UDP-glucuronate -> etiocholan-3alpha-ol-17-one 3-glucuronide + UDP in the endoplasmic reticulum. UDPglucuronate beta-D-glucuronosyltransferase(acceptor-unspecific) (EC 2.4.1.17), encoded by UGT1A1 or UGT1A8 or UGT1A10.
- PPi + presqualene-PP <-> 2 farnesyl-PP in the cytosol. farnesyl-diphosphate:farnesyl-diphosphate farnesyltransferase (EC 2.5.1.21), encoded by FDFT1.
- PPi + trans,trans,cis-geranyl-geranyl-pp <-> dimethylallyl-PP + farnesyl-PP in the cytosol. MAR01532 (EC 2.5.1.10), encoded by GGPS1 or FDPS.
- dimethylallyl-PP + isopentenyl-pPP -> geranyl-PP + PPi in the cytosol. Dimethylallyl-diphosphate:isopentenyl-diphosphate dimethylallyltranstransferase (EC 2.5.1.1, 2.5.1.10, 2.5.1.29), encoded by GGPS1 or FDPS.
- geranyl-PP + isopentenyl-pPP -> farnesyl-PP + PPi in the cytosol. Geranyl-diphosphate:isopentenyl-diphosphate geranyltrans-transferase (EC 2.5.1.1, 2.5.1.10, 2.5.1.29), encoded by GGPS1 or FDPS.
- farnesyl-PP + 7 isopentenyl-pPP -> all-trans-decaprenyl-diphosphate + 7 PPi in the cytosol. (2E,6E)-farnesyl-diphosphate:isopentenyl-diphosphate farnesyltranstransferase (adding 7 isopentenyl units) (EC 2.5.1.91), encoded by PDSS1 or PDSS2.
- farnesyl-PP + isopentenyl-pPP -> PPi + trans,trans,cis-geranyl-geranyl-pp in the cytosol. Farnesyltranstransferase (Trans, Trans, Cis-Geranylgeranyl Diphosphate-Generating) (EC 6.3.2.17), no gene assigned.
- 16 isopentenyl-pPP + trans,trans,cis-geranyl-geranyl-pp -> dehydrodolichol-diphosphate + 16 PPi in the cytosol. (2E,6E)-farnesyl-diphosphate:isopentenyl-diphosphate cistransferase (adding 10-55 isopentenyl units) (EC 2.5.1.87), encoded by DHDDS.
- dehydrodolichol-diphosphate + H2O -> dehydrodolichol-phosphate + H+ + Pi in the cytosol. MAR07258, no gene assigned.
- dehydrodolichol-phosphate + H2O -> dehydrodolichol + Pi in the cytosol. MAR07259, no gene assigned.
- dehydrodolichol + H+ + NADPH -> dolichol + NADP+ in the cytosol. MAR07260, no gene assigned.
- H+ + NADPH + presqualene-PP -> NADP+ + PPi + squalene in the cytosol. presqualene-diphosphate diphosphate-lyase (reducing, squalene-forming) (EC 2.5.1.21), encoded by FDFT1.
- H+ + NADPH + O2 + squalene -> H2O + NADP+ + squalene 2,3-oxide in the cytosol. squalene,NADPH-hemoprotein:oxygen oxidoreductase (2,3-epoxidizing) (EC 1.14.13.132), encoded by SQLE.
- squalene 2,3-oxide -> lanosterol in the cytosol. (S)-2,3-Epoxysqualene mutase (cyclizing, lanosterol-forming) (EC 5.4.99.7), encoded by LSS.
- H+ + lanosterol + NADPH + O2 -> 4,4-dimethyl-14alpha-hydroxymethyl-5alpha-cholesta-8,24-dien-3beta-ol + H2O + NADP+ in the cytosol. MAR01477 (EC 1.14.13.70), encoded by CYP51A1.
- 4,4-dimethyl-14alpha-hydroxymethyl-5alpha-cholesta-8,24-dien-3beta-ol + H+ + NADPH + O2 -> 4,4-dimethyl-14alpha-formyl-5alpha-cholesta-8,24-dien-3beta-ol + 2 H2O + NADP+ in the cytosol. MAR01478 (EC 1.14.13.70), encoded by CYP51A1.
- 4,4-dimethyl-14alpha-formyl-5alpha-cholesta-8,24-dien-3beta-ol + NADPH + O2 -> 4,4-dimethyl-5alpha-cholesta-8,14,24-trien-3beta-ol + formate + H2O + NADP+ in the cytosol. lanosterol,[reduced NADPH---hemoprotein reductase]:oxygen oxidoreductase (14-methyl cleaving) (EC 1.14.13.70), encoded by CYP51A1.
- 4,4-dimethyl-5alpha-cholesta-8,14,24-trien-3beta-ol + H+ + NADPH -> 14-demethyllanosterol + NADP+ in the cytosol. 4,4-dimethyl-5a-cholesta-8,24-dien-3b-ol:NADP+ D14-oxidoreductase (EC 1.3.1.70), encoded by LBR or TM7SF2.
- 14-demethyllanosterol + H+ + NADPH + O2 -> 4alpha-hydroxymethyl-4beta-methyl-5alpha-cholesta-8,24-dien-3beta-ol + H2O + NADP+ in the cytosol. 14-demethyllanosterol,ferrocytochrome-b5:oxygen oxidoreductase (hydroxylating) (EC 1.14.13.72), encoded by MSMO1 or FAXDC2.
- 4alpha-hydroxymethyl-4beta-methyl-5alpha-cholesta-8,24-dien-3beta-ol + H+ + NADPH + O2 -> 4alpha-formyl-4beta-methyl-5alpha-cholesta-8,24-dien-3beta-ol + 2 H2O + NADP+ in the cytosol. MAR01493 (EC 1.14.13.72), encoded by MSMO1 or FAXDC2.
- 4alpha-formyl-4beta-methyl-5alpha-cholesta-8,24-dien-3beta-ol + H+ + NADPH + O2 -> 4alpha-carboxy-4beta-methyl-5alpha-cholesta-8,24-dien-3beta-ol + H2O + NADP+ in the cytosol. MAR01494 (EC 1.14.13.72), encoded by MSMO1 or FAXDC2.
- 4alpha-carboxy-4beta-methyl-5alpha-cholesta-8,24-dien-3beta-ol + NADP+ -> 3-keto-4-methylzymosterol + CO2 + H+ + NADPH in the cytosol. MAR01495 (EC 1.1.1.170), encoded by NSDHL.
- 3-keto-4-methylzymosterol + 3 H+ + NADP+ <-> 4alpha-methylzymosterol + NADPH in the cytosol. 4alpha-methylzymosterol:NADP+ 3-oxidoreductase (EC 1.1.1.270), encoded by HSD17B7.
- 4alpha-methylzymosterol + H+ + NADPH + O2 -> 4alpha-hydroxymethyl-5alpha-cholesta-8,24-dien-3beta-ol + H2O + NADP+ in the cytosol. MAR01502 (EC 1.14.13.72), encoded by MSMO1 or FAXDC2.
- 4alpha-hydroxymethyl-5alpha-cholesta-8,24-dien-3beta-ol + H+ + NADPH + O2 -> 4alpha-formyl-5alpha-cholesta-8,24-dien-3beta-ol + 2 H2O + NADP+ in the cytosol. MAR01503 (EC 1.14.13.72), encoded by MSMO1 or FAXDC2.
- 4alpha-formyl-5alpha-cholesta-8,24-dien-3beta-ol + H+ + NADPH + O2 -> 4alpha-carboxy-5alpha-cholesta-8,24-dien-3beta-ol + H2O + NADP+ in the cytosol. MAR01504 (EC 1.14.13.72), encoded by MSMO1 or FAXDC2.
- 4alpha-carboxy-5alpha-cholesta-8,24-dien-3beta-ol + NADP+ -> 5alpha-cholesta-8,24-dien-3-one + CO2 + H+ + NADPH in the cytosol. MAR01505 (EC 1.1.1.170), encoded by NSDHL.
- 5alpha-cholesta-8,24-dien-3-one + H+ + NADPH -> NADP+ + zymosterol in the cytosol. MAR01509 (EC 1.1.1.270), encoded by HSD17B7.
- zymosterol -> 5alpha-cholesta-7,24-dien-3beta-ol in the cytosol. delta8,24-Cholestadien-3beta-ol delta7-delta8-isomerase (EC 5.3.3.5), encoded by EBP.
- 5alpha-cholesta-7,24-dien-3beta-ol + H+ + NADPH + O2 -> 7-dehydrodesmosterol + 2 H2O + NADP+ in the cytosol. MAR01516 (EC 1.14.21.6), encoded by SC5D.
- 7-dehydrodesmosterol + H+ + NADPH -> desmosterol + NADP+ in the cytosol. MAR01519 (EC 1.3.1.21), encoded by DHCR7.
- desmosterol + H+ + NADPH -> cholesterol + NADP+ in the cytosol. cholesterol:NADP+ Delta24-oxidoreductase (EC 1.3.1.72), encoded by DHCR24.
- 5alpha-cholesta-7,24-dien-3beta-ol + H+ + NADPH -> lathosterol + NADP+ in the cytosol. lanosterol D24-reductase (EC 1.3.1.72), encoded by DHCR24.
- H+ + lathosterol + NADH + O2 -> 2 H2O + NAD+ + provitamin D3 in the cytosol. lathosterol,ferrocytochrome b5:oxygen oxidoreductase 5,6-dehydrogenating (EC 1.14.21.6), encoded by SC5D.
- H+ + NADPH + provitamin D3 -> cholesterol + NADP+ in the cytosol. cholesterol:NADP+ delta7-oxidoreductase (EC 1.3.1.21), encoded by DHCR7.
- H+ + NADH + O2 + provitamin D3 -> 27alpha-hydroxy-7-dehydrocholesterol + H2O + NAD+ in the cytosol. MAR01531 (EC 1.14.13.15), encoded by CYP27A1.
- provitamin D3 -> vitamin D3 in the cytosol. MAR02114, no gene assigned.
- H+ + NADPH + O2 + vitamin D3 -> calcidiol + H2O + NADP+ in the cytosol. calciol,NADPH-hemoprotein reductase:oxygen oxidoreductase (25-hydroxylating) (EC 1.14.13.159), encoded by CYP2R1.
- calcidiol + H+ + NADPH + O2 -> calcitriol + H2O + NADP+ in the cytosol. calcidiol,adrenodoxin:oxygen oxidoreductase (1-hydroxylating) (EC 1.14.13.13), encoded by LRP2 and CUBN and CYP27B1 and GC.
- calcidiol + H+ + NADPH + O2 -> 23s,25-dihydroxyvitamin D3 + H2O + NADP+ in the cytosol. MAR02129 (EC 1.14.13.-), encoded by COQ6 or CYP2E1 or CYP4V2.
- 23s,25-dihydroxyvitamin D3 + H+ + NADH + O2 -> 23S,25,26-trihydroxyvitamin D3 + H2O + NAD+ in the cytosol. MAR02131 (EC 1.14.13.-), encoded by COQ6 or CYP2E1 or CYP4V2.
- 23S,25,26-trihydroxyvitamin D3 + O2 -> 25-hydroxyvitamin D3-26,23-lactol + H2O2 in the cytosol. MAR02133 (EC 1.14.13.-), encoded by COQ6 or CYP2E1 or CYP4V2.
- 25-hydroxyvitamin D3-26,23-lactol + O2 -> 25-hydroxyvitamin D3-26,23-lactone + H2O2 in the cytosol. MAR02135 (EC 1.14.13.-), encoded by COQ6 or CYP2E1 or CYP4V2.
- calcidiol + H+ + NADPH + O2 -> (24R)-24,25-dihydroxycalciol + H2O + NADP+ in the cytosol. MAR02137 (EC 1.14.13.126), encoded by CYP24A1.
- (24R)-24,25-dihydroxycalciol + H+ + NADH + O2 -> calcitetrol + H2O + NAD+ in the cytosol. MAR02139 (EC 1.14.13.126), encoded by CYP24A1.
- calcitetrol + H+ + NADPH + O2 -> 24-oxo-1alpha,25-dihydroxyvitamin D3 + 2 H2O + NADP+ in the cytosol. MAR02142 (EC 1.14.13.-), encoded by COQ6 or CYP2E1 or CYP4V2.
- 24-oxo-1alpha,25-dihydroxyvitamin D3 + H+ + NADPH + O2 -> 24-oxo-1alpha,23,25-trihydroxyvitamin D3 + H2O + NADP+ in the cytosol. MAR02144 (EC 1.14.13.-), encoded by COQ6 or CYP2E1 or CYP4V2.
- previtamin D3 <-> vitamin D3 in the cytosol. MAR08014, no gene assigned.
- previtamin D3 <-> provitamin D3 in the cytosol. MAR08011, no gene assigned.
- H+ + lathosterol + NADPH + O2 -> 2 H2O + NADP+ + provitamin D3 in the cytosol. lathosterol,ferrocytochrome b5:oxygen oxidoreductase 5,6-dehydrogenating (EC 1.14.21.6), encoded by SC5D.
- H+ + NADPH + zymosterol -> cholestenol + NADP+ in the cytosol. MAR01570 (EC 1.3.1.72), encoded by DHCR24.
- cholestenol -> lathosterol in the cytosol. 5alpha-Cholest-7-en-3beta-ol delta7-delta8-isomerase (EC 5.3.3.5), encoded by EBP.
- 4alpha-carboxy-4beta-methyl-5alpha-cholesta-8,24-dien-3beta-ol + NAD+ -> 3-keto-4-methylzymosterol + CO2 + H+ + NADH in the cytosol. MAR01496 (EC 1.1.1.170), encoded by NSDHL.
- H+ + lanosterol + NADPH -> 24,25-dihydrolanosterol + NADP+ in the cytosol. lanosterol delta24-reductase (EC 1.3.1.72), encoded by DHCR24.
- 24,25-dihydrolanosterol + H+ + NADPH + O2 -> 4,4-dimethyl-14alpha-hydroxymethyl-5alpha-cholesta-8-en-3beta-ol + H2O + NADP+ in the cytosol. MAR01536 (EC 1.14.13.70), encoded by CYP51A1.
- 4,4-dimethyl-14alpha-hydroxymethyl-5alpha-cholesta-8-en-3beta-ol + H+ + NADPH + O2 -> 4,4-dimethyl-14alpha-formyl-5alpha-cholesta-8-en-3beta-ol + 2 H2O + NADP+ in the cytosol. MAR01538 (EC 1.14.13.70), encoded by CYP51A1.
- 4,4-dimethyl-14alpha-formyl-5alpha-cholesta-8-en-3beta-ol + NADPH + O2 -> 4,4-dimethyl-5alpha-cholesta-8,14-dien-3-beta-ol + formate + H2O + NADP+ in the cytosol. MAR01539 (EC 1.14.13.70), encoded by CYP51A1.
- 4,4-dimethyl-5alpha-cholesta-8,14-dien-3-beta-ol + H+ + NADPH -> 4,4-dimethyl-5alpha-cholesta-8-en-3-beta-ol + NADP+ in the cytosol. MAR01540 (EC 1.3.1.70), encoded by LBR or TM7SF2.
- 4,4-dimethyl-5alpha-cholesta-8-en-3-beta-ol + H+ + NADPH + O2 -> 4alpha-hydroxymethyl-4beta-methyl-5alpha-cholesta-8-en-3beta-ol + H2O + NADP+ in the cytosol. MAR01543 (EC 1.14.13.72), encoded by MSMO1 or FAXDC2.
- 4alpha-hydroxymethyl-4beta-methyl-5alpha-cholesta-8-en-3beta-ol + H+ + NADPH + O2 -> 4alpha-formyl-4beta-methyl-5alpha-cholesta-8-en-3beta-ol + 2 H2O + NADP+ in the cytosol. MAR01544 (EC 1.14.13.72), encoded by MSMO1 or FAXDC2.
- 4alpha-formyl-4beta-methyl-5alpha-cholesta-8-en-3beta-ol + H+ + NADPH + O2 -> 4alpha-carboxy-4beta-methyl-5alpha-cholesta-8-en-3beta-ol + H2O + NADP+ in the cytosol. MAR01545 (EC 1.14.13.72), encoded by MSMO1 or FAXDC2.
- 4alpha-carboxy-4beta-methyl-5alpha-cholesta-8-en-3beta-ol + NADP+ -> 4alpha-methyl-5alpha-cholesta-8-en-3-one + CO2 + H+ + NADPH in the cytosol. MAR01546 (EC 1.1.1.170), encoded by NSDHL.
- 4alpha-methyl-5alpha-cholesta-8-en-3-one + H+ + NADPH -> 4alpha-methyl-cholesta-8-enol + NADP+ in the cytosol. MAR01547 (EC 1.1.1.270), encoded by HSD17B7.
- 4alpha-methyl-cholesta-8-enol + H+ + NADPH + O2 -> 4alpha-hydroxymethyl-5alpha-cholesta-8-en-3beta-ol + H2O + NADP+ in the cytosol. MAR01548 (EC 1.14.13.72), encoded by MSMO1 or FAXDC2.
- 4alpha-hydroxymethyl-5alpha-cholesta-8-en-3beta-ol + H+ + NADPH + O2 -> 4alpha-formyl-5alpha-cholesta-8-en-3beta-ol + 2 H2O + NADP+ in the cytosol. MAR01549 (EC 1.14.13.72), encoded by MSMO1 or FAXDC2.
- 4alpha-formyl-5alpha-cholesta-8-en-3beta-ol + H+ + NADPH + O2 -> 4alpha-carboxy-5alpha-cholesta-8-en-3beta-ol + H2O + NADP+ in the cytosol. MAR01550 (EC 1.14.13.72), encoded by MSMO1 or FAXDC2.
- 4alpha-carboxy-5alpha-cholesta-8-en-3beta-ol + NADP+ -> 5alpha-cholesta-8-en-3-one + CO2 + H+ + NADPH in the cytosol. MAR01551 (EC 1.1.1.170), encoded by NSDHL.
- 5alpha-cholesta-8-en-3-one + H+ + NADPH -> cholestenol + NADP+ in the cytosol. MAR01552 (EC 1.1.1.270), encoded by HSD17B7.
- H+ + NADPH + 4,4-Dimethylcholesta-8(9),14-Dien-3Beta-Ol <-> 4,4-dimethyl-5alpha-cholesta-8-en-3-beta-ol + NADP+ in the cytosol. Delta14-Sterol Reductase (EC 1.3.1.70), encoded by TM7SF2.
- 3 24,25-dihydrolanosterol + CO2 <-> 2 H2O + 3 4,4-Dimethylcholesta-8(9),14-Dien-3Beta-Ol + 4 One Carbon Unit in the cytosol. MAR03536, no gene assigned.
- 2 H+ + lanosterol + 3 NADPH + 3 O2 -> 4,4-dimethyl-5alpha-cholesta-8,14,24-trien-3beta-ol + formate + 4 H2O + 3 NADP+ in the cytosol. Cytochrome P450 Lanosterol 14-Alpha-Demethylase (NADP) (EC 1.14.14.1), encoded by CYP4F8.
- CO2 + 3 lanosterol -> 3 4,4-dimethyl-5alpha-cholesta-8,14,24-trien-3beta-ol + 2 H2O + 4 One Carbon Unit in the cytosol. MAR03598, no gene assigned.
- (R)-5-diphosphomevalonate + ATP -> ADP + CO2 + isopentenyl-pPP + Pi in the cytosol. ATP:(R)-5-diphosphomevalonate carboxy-lyase (adding ATP (EC 4.1.1.33), encoded by MVD.
- isopentenyl-pPP -> dimethylallyl-PP in the cytosol. isopentenyl-diphosphate Delta3-Delta2-isomerase (EC 5.3.3.2), encoded by IDI1 or IDI2.
- 2-hydroxyestrone-1-S-glutathione <-> estrone-2,3-quinone + GSH in the endoplasmic reticulum. MAR02070 (EC 2.5.1.18), encoded by MGST1 or GSTO2 or GSTP1 or MGST2 or GSTZ1 or GSTT2B or GSTM1 or GSTM5 or GSTM3 or MGST3 or GSTO1 or HPGDS or GSTM4 or GSTA4 or GSTA3 or GSTA5 or GSTK1 or GSTM2 or GSTA1 or GSTA2.
- 2-hydroxyestrone-4-S-glutathione <-> estrone-2,3-quinone + GSH in the endoplasmic reticulum. MAR02074 (EC 2.5.1.18), encoded by MGST1 or GSTO2 or GSTP1 or MGST2 or GSTZ1 or GSTT2B or GSTM1 or GSTM5 or GSTM3 or MGST3 or GSTO1 or HPGDS or GSTM4 or GSTA4 or GSTA3 or GSTA5 or GSTK1 or GSTM2 or GSTA1 or GSTA2.
- GSH + leukotriene A4 -> leukotriene C4 in the endoplasmic reticulum. (7E,9E,11Z,14Z)-(5S,6S)-5,6-Epoxyicosa-7,9,11,14-tetraenoate:glutathione leukotriene-transferase (epoxide-ring-opening) (EC 4.4.1.20), encoded by LTC4S.
- H2O + leukotriene C4 <-> glutamate + LTD4 in the endoplasmic reticulum. leukotriene-C4 hydrolase (EC 2.3.2.2), encoded by GGT5 or GGT1 or GGTLC2 or GGT7 or GGTLC1 or GGT6.
- 4-hydroxyestrone-2-S-glutathione <-> estrone-3,4-quinone + GSH in the endoplasmic reticulum. MAR02085 (EC 2.5.1.18), encoded by MGST1 or GSTO2 or GSTP1 or MGST2 or GSTZ1 or GSTT2B or GSTM1 or GSTM5 or GSTM3 or MGST3 or GSTO1 or HPGDS or GSTM4 or GSTA4 or GSTA3 or GSTA5 or GSTK1 or GSTM2 or GSTA1 or GSTA2.
- 17beta-estradiol-3,4-quinone + GSH <-> 4-hydroxy-17beta-estradiol-2-S-glutathione in the endoplasmic reticulum. MAR02097 (EC 2.5.1.18), encoded by MGST1 or GSTO2 or GSTP1 or MGST2 or GSTZ1 or GSTT2B or GSTM1 or GSTM5 or GSTM3 or MGST3 or GSTO1 or HPGDS or GSTM4 or GSTA4 or GSTA3 or GSTA5 or GSTK1 or GSTM2 or GSTA1 or GSTA2.
- 17beta-estradiol-2,3-quinone + GSH <-> 2-hydroxy-17beta-estradiol-4-S-glutathione in the endoplasmic reticulum. MAR02108 (EC 2.5.1.18), encoded by MGST1 or GSTO2 or GSTP1 or MGST2 or GSTZ1 or GSTT2B or GSTM1 or GSTM5 or GSTM3 or MGST3 or GSTO1 or HPGDS or GSTM4 or GSTA4 or GSTA3 or GSTA5 or GSTK1 or GSTM2 or GSTA1 or GSTA2.
- 17beta-estradiol-2,3-quinone + GSH <-> 2-hydroxy-17beta-estradiol-1-S-glutathione in the endoplasmic reticulum. MAR02112 (EC 2.5.1.18), encoded by MGST1 or GSTO2 or GSTP1 or MGST2 or GSTZ1 or GSTT2B or GSTM1 or GSTM5 or GSTM3 or MGST3 or GSTO1 or HPGDS or GSTM4 or GSTA4 or GSTA3 or GSTA5 or GSTK1 or GSTM2 or GSTA1 or GSTA2.
- 2-hydroxyestrone-1-S-glutathione <-> estrone-2,3-quinone + GSH in the peroxisome. MAR02071 (EC 2.5.1.18), encoded by MGST1 or GSTO2 or GSTP1 or MGST2 or GSTZ1 or GSTT2B or GSTM1 or GSTM5 or GSTM3 or MGST3 or GSTO1 or HPGDS or GSTM4 or GSTA4 or GSTA3 or GSTA5 or GSTK1 or GSTM2 or GSTA1 or GSTA2.
- 2-hydroxyestrone-4-S-glutathione <-> estrone-2,3-quinone + GSH in the peroxisome. MAR02075 (EC 2.5.1.18), encoded by MGST1 or GSTO2 or GSTP1 or MGST2 or GSTZ1 or GSTT2B or GSTM1 or GSTM5 or GSTM3 or MGST3 or GSTO1 or HPGDS or GSTM4 or GSTA4 or GSTA3 or GSTA5 or GSTK1 or GSTM2 or GSTA1 or GSTA2.
- 4-hydroxyestrone-2-S-glutathione <-> estrone-3,4-quinone + GSH in the peroxisome. MAR02086 (EC 2.5.1.18), encoded by MGST1 or GSTO2 or GSTP1 or MGST2 or GSTZ1 or GSTT2B or GSTM1 or GSTM5 or GSTM3 or MGST3 or GSTO1 or HPGDS or GSTM4 or GSTA4 or GSTA3 or GSTA5 or GSTK1 or GSTM2 or GSTA1 or GSTA2.
- 17beta-estradiol-3,4-quinone + GSH <-> 4-hydroxy-17beta-estradiol-2-S-glutathione in the peroxisome. MAR02098 (EC 2.5.1.18), encoded by MGST1 or GSTO2 or GSTP1 or MGST2 or GSTZ1 or GSTT2B or GSTM1 or GSTM5 or GSTM3 or MGST3 or GSTO1 or HPGDS or GSTM4 or GSTA4 or GSTA3 or GSTA5 or GSTK1 or GSTM2 or GSTA1 or GSTA2.
- 17beta-estradiol-2,3-quinone + GSH <-> 2-hydroxy-17beta-estradiol-4-S-glutathione in the peroxisome. MAR02109 (EC 2.5.1.18), encoded by MGST1 or GSTO2 or GSTP1 or MGST2 or GSTZ1 or GSTT2B or GSTM1 or GSTM5 or GSTM3 or MGST3 or GSTO1 or HPGDS or GSTM4 or GSTA4 or GSTA3 or GSTA5 or GSTK1 or GSTM2 or GSTA1 or GSTA2.
- 17beta-estradiol-2,3-quinone + GSH <-> 2-hydroxy-17beta-estradiol-1-S-glutathione in the peroxisome. MAR02113 (EC 2.5.1.18), encoded by MGST1 or GSTO2 or GSTP1 or MGST2 or GSTZ1 or GSTT2B or GSTM1 or GSTM5 or GSTM3 or MGST3 or GSTO1 or HPGDS or GSTM4 or GSTA4 or GSTA3 or GSTA5 or GSTK1 or GSTM2 or GSTA1 or GSTA2.
- 17beta-estradiol-3,4-semiquinone + 2 H2O <-> 4-hydroxy-17beta-estradiol + H2O2 in the lysosome. MAR02089 (EC 1.11.1.7, 1.11.1.8, 1.11.2.2), encoded by MPO or TPO or PRDX6 or EPX or LPO.
- 17beta-estradiol-3,4-semiquinone + O2 -> 17beta-estradiol-3,4-quinone + O2- in the cytosol. MAR02091, no gene assigned.
- 17beta-estradiol-2,3-semiquinone + 2 H2O <-> 2-hydroxyestradiol-17beta + H+ + H2O2 in the lysosome. MAR02100 (EC 1.11.1.7, 1.11.1.8, 1.11.2.2), encoded by MPO or TPO or PRDX6 or EPX or LPO.
- 17beta-estradiol-2,3-semiquinone + O2 -> 17beta-estradiol-2,3-quinone + H+ + O2- in the cytosol. MAR02102, no gene assigned.
- CDP-choline + ceramide pool <-> CMP + H+ + SM pool in the endoplasmic reticulum. MAR00763 (EC 2.7.8.3), no gene assigned.
- H2O + sphingosine-1-phosphate -> Pi + sphingosine in the extracellular. 3-sn-phosphatidate phosphohydrolase (EC 3.1.3.4), encoded by PLPP1 or PLPP2 or PLPP3.
- glucosylceramide pool + UDP-galactose -> H+ + LacCer pool + UDP in the Golgi apparatus. UDP-alpha-D-galactose:beta-D-glucosyl-(1<->1)-ceramide 4-beta-D-galactosyltransferase (EC 2.4.1.-), encoded by B3GNT3.
- LacCer pool + UDP-galactose -> globotriaosylceramide + H+ + UDP in the Golgi apparatus. MAR08148 (EC 2.4.1.228), encoded by A4GALT.
- globotriaosylceramide + UDP-N-acetyl-D-galactosamine -> globoside + H+ + UDP in the Golgi apparatus. MAR08149 (EC 2.4.1.79), encoded by B3GALNT1.
- globoside + UDP-galactose -> galactosylgloboside + H+ + UDP in the Golgi apparatus. MAR08150 (EC 2.4.1.-), encoded by B3GALT5.
- galactosylgloboside + UDP-N-acetylglucosamine -> glcnac-gal-globoside + H+ + UDP in the Golgi apparatus. MAR08151 (EC 2.4.1.-), encoded by B3GNT3.
- glcnac-gal-globoside + UDP-galactose -> gal-glcnac-gal-globoside + H+ + UDP in the Golgi apparatus. MAR08152 (EC 2.4.1.-), encoded by B3GNT3.
- CMP-N-acetylneuraminate + galactosylgloboside -> CMP + H+ + sialyl-galactosylgloboside in the Golgi apparatus. MAR08155 (EC 2.4.99.4), encoded by ST3GAL1 or ST3GAL4 or ST3GAL2.
- CMP-N-acetylneuraminate + sialyl-galactosylgloboside -> CMP + H+ + sialyl(1,3)-sialyl(2,6)-galactosylgloboside in the Golgi apparatus. MAR08156 (EC 2.4.99.-), encoded by ST6GALNAC2.
- CMP-N-acetylneuraminate + sialyl-galactosylgloboside -> CMP + H+ + sialyl(2,3)-sialyl(2,6)-galactosylgloboside in the Golgi apparatus. MAR08159 (EC 2.4.99.-), encoded by ST6GALNAC2.
- CMP-N-acetylneuraminate + sialyl-galactosylgloboside -> CMP + disialylgalactosylgloboside + H+ in the Golgi apparatus. MAR08162 (EC 2.4.99.8), encoded by ST8SIA1.
- galactosylgloboside + GDP-L-fucose -> fucosyl-galactosylgloboside + GDP + H+ in the Golgi apparatus. MAR08221 (EC 2.4.1.69), encoded by FUT1 or FUT2.
- globoside + N-acetylgalactosamine -> beta-GalNAc-globoside + H2O in the Golgi apparatus. MAR08194 (EC 2.4.1.-), encoded by B3GNT3.
- globoside + UDP-N-acetyl-D-galactosamine -> alpha-GalNAc-globoside + H+ + UDP in the Golgi apparatus. MAR08198 (EC 2.4.1.88), encoded by GBGT1.
- globotriaosylceramide + UDP-galactose -> galthcrm heparan sulfate + H+ + UDP in the Golgi apparatus. MAR08249 (EC 2.4.1.-), encoded by B3GNT3.
- galthcrm heparan sulfate + UDP-galactose -> galgalthcrm heparan sulfate + H+ + UDP in the Golgi apparatus. MAR08250 (EC 2.4.1.-), encoded by B3GNT3.
- galgalthcrm heparan sulfate + UDP-galactose -> galgalgalthcrm heparan sulfate + H+ + UDP in the Golgi apparatus. MAR08251 (EC 2.4.1.-), encoded by B3GNT3.
- LacCer pool + UDP-N-acetyl-D-galactosamine -> GA2 + H+ + UDP in the Golgi apparatus. MAR08165 (EC 2.4.1.92), encoded by B4GALNT1.
- GA2 + UDP-galactose -> GA1 + H+ + UDP in the Golgi apparatus. MAR08166 (EC 2.4.1.62), encoded by B3GALT4.
- CMP-N-acetylneuraminate + GA1 -> CMP + GM1b + H+ in the Golgi apparatus. MAR08167 (EC 2.4.99.4), encoded by ST3GAL1 or ST3GAL4 or ST3GAL2.
- CMP-N-acetylneuraminate + GM1b -> CMP + GD1alpha + H+ in the Golgi apparatus. MAR08168 (EC 2.4.99.-, 2.4.99.7), encoded by ST6GALNAC5 or ST6GALNAC4 or ST6GALNAC6 or ST6GALNAC3.
- CMP-N-acetylneuraminate + GD1alpha -> CMP + GT1aalpha + H+ in the Golgi apparatus. MAR08169 (EC 2.4.99.-), encoded by ST6GALNAC2.
- CMP-N-acetylneuraminate + GT1aalpha -> CMP + GQ1balpha + H+ in the Golgi apparatus. MAR08170 (EC 2.4.99.-), encoded by ST6GALNAC2.
- CMP-N-acetylneuraminate + GM1b -> CMP + GD1c + H+ in the Golgi apparatus. MAR08171 (EC 2.4.99.-), encoded by ST8SIA5.
- CMP-N-acetylneuraminate + GA2 -> CMP + GM2alpha + H+ in the Golgi apparatus. MAR08172 (EC 2.4.99.-), encoded by ST6GALNAC2.
- GM2alpha + UDP-galactose -> GM1alpha + H+ + UDP in the Golgi apparatus. MAR08173 (EC 2.4.1.-), encoded by B3GNT3.
- CMP-N-acetylneuraminate + GM1alpha -> CMP + GD1beta + H+ in the Golgi apparatus. MAR08174 (EC 2.4.99.-), encoded by ST6GALNAC2.
- CMP-N-acetylneuraminate + LacCer pool -> CMP + GM3 + H+ in the Golgi apparatus. MAR08184 (EC 2.4.99.9), encoded by ST3GAL5.
- CMP-N-acetylneuraminate + GM3 -> CMP + GD3 + H+ in the Golgi apparatus. MAR08179, encoded by ST8SIA1.
- CMP-N-acetylneuraminate + GD3 -> CMP + GT3 + H+ in the Golgi apparatus. MAR08180 (EC 2.4.99.-), encoded by ST8SIA5.
- GT3 + UDP-N-acetyl-D-galactosamine -> GT2 + H+ + UDP in the Golgi apparatus. MAR08192 (EC 2.4.1.92), encoded by B4GALNT1.
- GT2 + UDP-galactose -> GT1c + H+ + UDP in the Golgi apparatus. MAR08187 (EC 2.4.1.62), encoded by B3GALT4.
- CMP-N-acetylneuraminate + GT1c -> CMP + GQ1c + H+ in the Golgi apparatus. MAR08176 (EC 2.4.99.-), encoded by ST6GALNAC2.
- CMP-N-acetylneuraminate + GQ1c -> CMP + GP1c + H+ in the Golgi apparatus. MAR08177 (EC 2.4.99.-), encoded by ST8SIA5.
- CMP-N-acetylneuraminate + GQ1c -> CMP + GP1calpha + H+ in the Golgi apparatus. MAR08183 (EC 2.4.99.-), encoded by ST8SIA5.
- acetyl-CoA + GT3 -> 9-O-acetylated-GT3 + CoA in the Golgi apparatus. MAR08228, encoded by SLC33A1.
- GD3 + UDP-N-acetyl-D-galactosamine -> GD2 + H+ + UDP in the Golgi apparatus. MAR08191 (EC 2.4.1.92), encoded by B4GALNT1.